Biotin metabolism in Acinetobacter calcoaceticus TG19585
Subsystem of AGORA2 Acinetobacter calcoaceticus TG19585, a genome-scale metabolic model of Acinetobacter calcoaceticus TG19585, version 2.01. It holds 18 reactions and 9 genes.

1. 8-amino-7-oxononanoate synthase, EC 2.3.1.47
   L-alanine + H+ + Pimeloyl-CoA ⇌ 8-Amino-7-oxononanoate + CO2 + CoA  (cytosol)
   MetaNetX MNXR733

2. adenosylmethionine-8-amino-7-oxononanoate transaminase, EC 2.6.1.62
   8-Amino-7-oxononanoate + S-Adenosyl-L-methionine ⇌ S-Adenosyl-4-methylthio-2-oxobutanoate + 7,8-Diaminononanoate  (cytosol)
   Genes: 1221293.3.1997.peg
   MetaNetX MNXR700

3. dethiobiotin synthase, EC 6.3.3.3
   ATP + CO2 + 7,8-Diaminononanoate → ADP + Dethiobiotin + 3 H+ + phosphate  (cytosol)
   Genes: 1221293.3.1994.peg
   MetaNetX MNXR1455

4. Biotin synthase, EC 2.8.1.6
   S-Adenosyl-L-methionine + Dethiobiotin + Sulfur → Biotin + 5-Deoxyadenosine + H+ + L-methionine  (cytosol)
   Genes: 1221293.3.2950.peg
   MetaNetX MNXR81823

5. Biotin-[Acetyl Coenzyme A-Carboxylase] Ligase, EC 6.2.1.11, 6.3.4.10, 6.3.4.11, 6.3.4.15, 6.3.4.9
   ATP + Biotin + H+ → Biotinyl-5-AMP + Diphosphate  (cytosol)
   Genes: WP_017388622.1
   Rhea 31118; KEGG R01074; MetaNetX MNXR96208

6. biotin-[acetyl-CoA-carboxylase] ligase, irreversible, EC 6.2.1.11, 6.3.4.9, 6.3.4.10, 6.3.4.11, 6.3.4.15
   Biotinyl-5-AMP + Diphosphate → ATP + Biotin + H+  (cytosol)
   Genes: WP_017388622.1
   MetaNetX MNXR934

7. Holocarboxylase Synthestase (Biotin Protein Ligase)
   Apocarboxylase (Lys residue) + Biotinyl-5-AMP → AMP + Holocarboxylase (biotin covalent bound to Lys residue of apoC) + H+  (cytosol)
   Genes: WP_017388622.1
   MetaNetX MNXR96332

8. biotin-carboxyl-carrier-protein:carbon-dioxide ligase (ADP-forming)
   Holocarboxylase (biotin covalent bound to Lys residue of apoC) + ATP + Bicarbonate → ADP + Carboxybiotin-carboxyl-carrier protein + H+ + phosphate  (cytosol)
   Genes: unknown genes and (B789_RS0113975 or B789_RS0104630) and (B789_RS0113975 or B789_RS0104635)) or WP_017387700.1

9. Malonyl-CoA methyltransferase BioC, EC 2.1.1.197
   S-Adenosyl-L-methionine + Malonyl-CoA → S-Adenosyl-L-homocysteine + Malonyl-CoA methyl ester  (cytosol)

10. Malonyl-CoA condensation catalyzed by FabH
   H+ + Malonyl-[acyl-carrier protein] + Malonyl-CoA methyl ester → 3-ketoglutaryl-ACP methyl ester + CO2 + CoA  (cytosol)

11. 3-ketoacyl-ACP-reductase (FabG)
   3-ketoglutaryl-ACP methyl ester + H+ + NADPH → 3-hydroxyglutaryl-ACP methyl ester + NADP+  (cytosol)

12. 3-hydroxyacyl-ACP-dehydratase (FabZ)
   3-hydroxyglutaryl-ACP methyl ester → Enoylglutaryl-ACP methyl ester + H2O  (cytosol)

13. Enoyl-ACP-reductase (FabI)
   Enoylglutaryl-ACP methyl ester + H+ + NADPH → Glutaryl-ACP methyl ester + NADP+  (cytosol)

14. Glutaryl-ACP condensation catalyzed by FabB or FabF
   Glutaryl-ACP methyl ester + H+ + Malonyl-[acyl-carrier protein] → 3-ketopimeloyl-ACP methyl ester + acyl carrier protein + CO2  (cytosol)

15. 3-ketoacyl-ACP-reductase (FabG)
   3-ketopimeloyl-ACP methyl ester + H+ + NADPH → 3-hydroxypimeloyl-ACP methyl ester + NADP+  (cytosol)

16. 3-hydroxyacyl-ACP-dehydratase (FabZ)
   3-hydroxypimeloyl-ACP methyl ester → Enoylpimeloyl-ACP methyl ester + H2O  (cytosol)

17. Enoyl-ACP-reductase (FabI)
   Enoylpimeloyl-ACP methyl ester + H+ + NADPH → NADP+ + Pimeloyl-ACP methyl ester  (cytosol)

18. Cleavage of ester from pimeloyl-ACP methyl ester (BioH), EC 3.1.1.85
   H2O + Pimeloyl-ACP methyl ester → H+ + methanol + Pimeloyl-ACP  (cytosol)
   Genes: 1221293.3.1998_4.peg

Genes: 1221293.3.1997.peg, WP_017388622.1, B789_RS0113975, B789_RS0104630, B789_RS0104635, WP_017387700.1, 1221293.3.2950.peg, 1221293.3.1994.peg, 1221293.3.1998_4.peg